Reactions with no subsystem in Clostridium botulinum A2 str. Kyoto
Subsystem of 536232.3 (emmamglass/PATHGENN), a genome-scale metabolic model of Clostridium botulinum A2 str. Kyoto. It holds 100 reactions and 197 genes.
Identifiers like mpy:Mpsy_1340 are KEGG genes, often of other species, which seem to stand in for this genome's matching genes.

- 2 GTP <-> cdiGMP + 2 PPi + 2 H+ in the cytosol. Pled (EC 2.7.7.65), encoded by mpy:Mpsy_1340 or ank:AnaeK_3557 or csq:CSCA_1944 or mzi:HWN40_06070 or synp:Syn7502_00472 or ddf:DEFDS_0740 or dav:DESACE_07545 or nio:NITINOP_1194 or mzi:HWN40_08825 or mev:Metev_1159 or rbe:RBE_0973 or geb:GM18_1190 or daf:Desaf_1648 or hyo:NNO_1164 or aab:A4R43_11530 or mbd:MEBOL_005078 or syz:MYO_12290 or crs:FQB35_11175 or kst:KSMBR1_1896 or asui:ASUIS_1377 or pxv:FXF36_07865 or dth:DICTH_1976 or nam:NAMH_1049 or pht:BLM14_10260 or dba:Dbac_1483 or ddf:DEFDS_0225 or cck:Ccar_23495 or mpur:MARPU_11275 or mfz:AOB57_012800 or mzi:HWN40_09105 or mmaz:MmTuc01_3093 or caby:Cabys_1654 or wsu:WS0414 or pfla:Pflav_040780 or psuu:Psuf_074940 or pdc:CDIF630_00650 or gfe:Gferi_25545 or wsu:WS0344 or sua:Saut_1873 or drm:Dred_1554 or mhor:MSHOH_2111 or gba:J421_2715 or pek:FFJ24_001360 or gur:Gura_1886 or tjr:TherJR_1765.
- H2O + cdiGMP <-> 5'-Phosphoguanylyl(3'->5')guanosine + H+ in the cytosol. Phosphodiesterase (Misleading) (EC 3.1.4.52), encoded by sks:FCN78_13890 or psm:PSM_A1198 or amal:I607_15875 or zdf:AN401_00140 or scot:HBA18_16695 or salh:HMF8227_02526 or mad:HP15_p187g91.
- N-Acetylmuramoyl-Ala + H2O <-> N-Acetyl-D-muramoate + L-Alanine in the cytosol. N-Acetylmuramoyl-Ala amidohydrolase (EC 3.5.1.28), encoded by cby:CLM_2036 or bcl:ABC1351 or cby:CLM_3899 or ceu:A7L45_08425 or cld:CLSPO_c22840 or cby:CLM_0254 or cbo:CBO1751 or cck:Ccar_00125 or cby:CLM_3233 or csq:CSCA_5254 or cfm:BJL90_03590 or cby:CLM_2631 or cbn:CbC4_2384 or cbl:CLK_2505 or cdrk:B9W14_25140 or ctyk:CTK_C04630 or dhd:Dhaf_4849 or cby:CLM_3516 or cbb:CLD_3235 or cby:CLM_1682 or cno:NT01CX_0649 or cby:CLM_3319 or cbol:CGC65_22710 or roc:HF520_02550 or ccoh:SAMEA4530647_1017 or cby:CLM_3413 or cby:CLM_1595 or csq:CSCA_3996 or cby:CLM_2915 or cdrk:B9W14_18950 or baci:B1NLA3E_18355 or cdrk:B9W14_03280 or cby:CLM_3517 or carg:RSJ17_10895 or cby:CLM_2289 or cby:CLM_2498 or aur:HMPREF9243_1865 or cno:NT01CX_2157 or aft:BBF96_02750 or cpo:COPRO5265_1143 or cby:CLM_3910 or cchv:BTM20_02920 or cby:CLM_1483.
- 0.5 L-Alanine + 0.25 L-Arginine + 0.5 L-Asparagine + 0.5 L-Aspartate + 0.05 L-Cysteine + 0.25 L-Glutamine + 0.5 L-Glutamate + 0.5 Glycine + 0.05 L-Histidine + 0.5 L-Isoleucine + 0.5 L-Leucine + 0.5 L-Lysine + 0.25 L-Methionine + 0.5 L-Phenylalanine + 0.25 L-Proline + 0.5 L-Serine + 0.5 L-Threonine + 0.05 L-Tryptophan + 0.25 L-Tyrosine + 0.5 L-Valine + H2O + 20 ATP -> Protein biosynthesis + 20 ADP + 20 Phosphate in the cytosol. Protein biosynthesis, no gene assigned.
- 0.4 Protein biosynthesis + 0.15 RNA transcription + 0.05 DNA replication + 0.05 Lipid + 0.2 Cell Wall polymer + 0.2 Cofactor Pool + 20 H2O + 20 ATP -> Biomass + 20 ADP + 20 Phosphate in the cytosol. Biomass Reaction, no gene assigned.
- H2O2 + Methanol -> Formaldehyde + 2 H2O in the cytosol. Methanol Hydrogen Peroxide Oxidoreductase (EC 1.11.1.21, 1.11.1.6, 1.11.1.7), encoded by rsa:RSal33209_0845.
- Citrate <-> Isocitrate in the cytosol. Aconitate Hydratase, Glyoxysome (EC 4.2.1.3), encoded by cby:CLM_0497 or hyf:DTO96_101282.
- Dihydrolipoamide + NAD <-> Lipoamide + NADH + H+ in the cytosol. Dihydrolipoamide Dehydrogenase (EC 1.8.1.4), encoded by cby:CLM_0819 or cby:CLM_1875.
- H+ + 3-Methyl-2-oxobutanoate + Lipoamide -> S-(2-Methylpropionyl)-dihydrolipoamide + CO2 in the cytosol. 3-Methyl-2-Oxobutanoate:Lipoamide Oxidoreductase(Decarboxylating And Acceptor-2-Methylpropanoylating) (EC 1.2.4.4), encoded by vbl:L21SP4_02476 or phm:PSMK_10410.
- 2-Oxo-3-methylvalerate + H+ + Lipoamide <-> S-(2-Methylbutanoyl)-dihydrolipoamide + CO2 in the cytosol. 2-oxoisovalerate dehydrogenase, putative / 3-methyl-2-oxobutanoate dehydrogenase, putative / branched-chain alpha-keto acid dehydrogenase E1 alpha subunit, putative (EC 1.2.4.4), encoded by vbl:L21SP4_02476 or phm:PSMK_10410.
- Pyruvate + H+ + Lipoamide -> CO2 + S-Acetyldihydrolipoamide in the cytosol. PYRUVATEDECARB-RXN (EC 1.2.4.1), encoded by leo:AMK43_02720 or srq:SR187_8355.
- Adenosine 3-5-bisphosphate + H2O -> Phosphate + AMP in the cytosol. 3'(2'),5'-BISPHOSPHATE-NUCLEOTIDASE-RXN (EC 3.1.3.7), encoded by bgg:CFK41_11260 or cba:CLB_2280 or cbar:PATL70BA_0083 or cbo:CBO0656 or dal:Dalk_2742 or kst:KSMBR1_2007 or dat:HRM2_16540 or cby:CLM_2912.
- dTDPglucose <-> dTDP-galactose in the cytosol. dTDPglucose 4-epimerase (EC 5.1.3.2), encoded by tmt:Tmath_0714 or cby:CLM_2304 or cby:CLM_3043 or cby:CLM_3145.
- CO2 + H+ + Succinyl-CoA + Reducedferredoxin <-> CoA + 2-Oxoglutarate + Oxidizedferredoxin in the cytosol. 2-oxoglutarate synthase (EC 1.2.7.3), encoded by cbo:CBO3421 or cbo:CBO3422 or cbo:CBO3424 or cbo:CBO3423.
- 2 H+ + 2 Reducedferredoxin <-> 2 Oxidizedferredoxin + H2 in the cytosol. (FeFe)-hydrogenase (EC 1.12.7.2, 1.12.99.-), encoded by ctc:CTC_02417 or nth:Nther_0884 or dat:HRM2_26580.
- O2 + Phenylacetyl-CoA + H2 <-> 1,2-Dihydroxy-1,2-dihydrophenylacetyl-CoA in the cytosol. Phenylacetyl-CoA oxygenase/reductase, no gene assigned.
- 1,2-Dihydroxy-1,2-dihydrophenylacetyl-CoA + 2 H2O + CoA <-> Acetyl-CoA + H+ + (3S)-3-Hydroxyadipyl-CoA + H2 in the cytosol. 1,2-Dihydroxy-1,2-dihydrophenylacetyl-CoA Hydratase/Isomerase/Ketothiolase complex, no gene assigned.
- Carboxybiotin-carboxyl-carrier protein + Acetyl-CoA <-> Holo-[carboxylase] + Malonyl-CoA in the cytosol. Acetyl-Coa Carboxylase (Biotin-Dependent) (EC 6.4.1.2), encoded by cby:CLM_4087 or cby:CLM_4086.
- ATP + H2CO3 + Holo-[carboxylase] <-> ADP + Phosphate + H+ + Carboxybiotin-carboxyl-carrier protein in the cytosol. biotin carboxylase (EC 6.3.4.14), encoded by cby:CLM_4088.
- Tetradecenoyl-CoA + 6 H2O + 6 NAD + NADPH + 6 O2 + 6 CoA <-> 6 NADH + NADP + 7 Acetyl-CoA + 6 H2O2 + 6 H+ in the cytosol. fatty acid oxidation (double bonds on even num. carbon), peroxisomal, no gene assigned.
- 0.005 Mn2+ + 0.005 Na+ + 0.005 Ca2+ + 0.005 K+ + 0.005 BIOT + 0.005 PAN + 0.005 Pyridoxol + 0.005 Folate + 0.005 Nicotinamide + 0.005 ABEE + 0.005 Riboflavin + 0.005 Thiamin + 0.005 Co2+ + 0.005 Mg + 0.005 Fe2+ + 0.005 Cl- + 0.005 Acetyl-CoA + 0.0005 CoA + 0.0005 FAD + 0.005 NAD + 0.005 NADH + 0.005 NADP + 0.005 NADPH + 0.005 ATP + 0.005 ADP + 0.5 Phosphate + 0.005 PPi + 0.005 GTP + 0.005 GDP -> Cofactor Pool in the cytosol. Cofactor Pool, no gene assigned.
- 8 H2O + 8 NAD + NADPH + 8 O2 + 8 CoA + Octadecenoyl-CoA <-> 8 NADH + NADP + 9 Acetyl-CoA + 8 H2O2 + 8 H+ in the cytosol. Fatty acid oxidation (double bond on even num. carbon), peroxisomal, no gene assigned.
- 5 NADH + PPi + AMP + 6 Acetyl-CoA + 6 H+ + 5 FADH2 -> 5 H2O + ATP + 5 NAD + 6 CoA + 5 FAD + ddca in the cytosol. Fatty acid oxidation (Dodecanoate, Lauric Acid, C12:0), no gene assigned.
- 7 H2O + 7 NAD + 6 O2 + 7 CoA + Hexadecenoyl-CoA <-> 7 NADH + 8 Acetyl-CoA + 6 H2O2 + 8 H+ in the cytosol. Fatty acid oxidation (double bond on odd num. carbon), peroxisomal, no gene assigned.
- 40 H2O + 40 ATP + N2 + 12 Reduced-ferredoxins <-> 40 ADP + 40 Phosphate + 2 NH3 + 26 H+ + 3 H2 + 12 Oxidized-ferredoxins in the cytosol. rxn41598_c (EC 1.18.6.2), no gene assigned.
- 1,3-Bisphospho-D-glycerate + H2O -> 3-Phosphoglycerate + Phosphate + H+ in the cytosol. Acylphosphatase (EC 3.6.1.7), encoded by asx:CDL62_08255.
- cellobiose 6-phoshate + H2O <-> beta-D-Glucose + beta-D-Glucose 6-phosphate in the cytosol. 6-Phospho-Beta-D-Glucosyl-(1->4)-D-Glucose 6-Phosphoglucohydrolase (EC 3.2.1.86), encoded by cbb:CLD_1716 or cby:CLM_3808 or cby:CLM_1355 or cby:CLM_1021.
- 3 Quinolinate + H+ + 5 PRPP -> 13 CO + 6 PPi + 3 Nicotinate ribonucleotide in the cytosol. Nicotinate Nucleotide Pyrophosphate Phosphoribosyltransferase Carboxylating, encoded by cby:CLM_1610.
- H2S + 3 H2O + NADP <-> NADPH + 5 H+ + Sulfite in the cytosol. Hydrogen Sulfide Nadp Oxidoreductase, encoded by cby:CLM_1109 or cby:CLM_1110 or tsh:Tsac_1655 or cby:CLM_1108.
- H2S2O3 + O-Acetyl-L-serine + trdrd <-> Acetate + H+ + Sulfite + L-Cysteine + trdox in the cytosol. O3-Acetyl-L-serine acetate-lyase (adding hydrogen sulfide) (EC 2.5.1.47, 2.5.1.49), encoded by cbo:CBO1179 or cby:CLM_0866 or pfla:Pflav_073950 or cby:CLM_2092 or cby:CLM_0255.
- ATP + Acetate + ACP <-> PPi + AMP + H+ + Acetyl-ACP in the cytosol. acetate:[acyl-carrier-protein] ligase (AMP-forming) (EC 6.2.1.35), no gene assigned.
- APS + trdrd <-> AMP + H+ + Sulfite + trdox in the cytosol. Amp,Sulfite:Thioredoxin-Disulfide Oxidoreductase(Adenosine-5'-Phosphosulfate-Forming) (EC 1.8.4.10), no gene assigned.
- Cyanoglycoside + H2O <-> Cyanohydrin + D-Glucose in the cytosol. Cyanoglycoside glucohydrolase (EC 3.2.1.21), encoded by noa:BKM31_32915.
- 2-Dehydro-D-galactonate + NADP <-> 2,5-diketo-D-gluconate + NADPH + H+ in the cytosol. 2-dehydro-L-idonate:NADP+ 5-oxidoreductase (EC 1.1.1.274), encoded by sgd:ELQ87_06435 or req:REQ_12270.
- CTP + tRNA with a 3' cytidine <-> tRNA with a 3' CC + PPi + H+ in the cytosol. CTP:tRNA cytidylyltransferase (EC 2.7.7.72), encoded by cby:CLM_2616 or dai:Desaci_0447 or cno:NT01CX_2031.
- tRNA with a 3' CC + ATP <-> tRNA with a 3' CCA end + PPi + H+ in the cytosol. ATP:tRNA adenylyltransferase (EC 2.7.7.72), encoded by cby:CLM_2616 or dai:Desaci_0447 or cno:NT01CX_2031.
- Vitamin K + NADH + H+ <-> Reduced Vitamin K + NAD in the cytosol. NADH:(quinone-acceptor) oxidoreductase (EC 1.6.5.2), encoded by cby:CLM_0992 or pact:CA264_10595 or dwd:DSCW_49790 or mtp:Mthe_1261 or bum:AXG89_36695 or dat:HRM2_16600 or adv:DJ533_04000 or squ:E4343_00110.
- tRNA uridine + C15812 + ATP <-> tRNA containing s2U + C15811 + PPi + AMP in the cytosol. [enzyme]-S-sulfanylcysteine:tRNA-uridine sulfurtransferase(ATP-hydrolysing) (EC 2.8.1.4), encoded by cby:CLM_1336 or rxy:Rxyl_1354 or cby:CLM_3301 or cby:CLM_0172.
- D-Glucuronyl-N-acetyl-1,3-beta-D-galactosaminylproteoglycan + UDP-N-acetyl-D-galactosamine <-> N-Acetyl-beta-D-galactosaminyl-1,4-beta-D-glucuronyl-N-acetyl-1,3- beta-D-galactosaminylproteoglycan + UDP in the cytosol. Udp-N-Acetyl-D-Galactosamine:D-Glucuronyl-N-Acetyl-1,3-Beta-D-Galactosaminylproteoglycan Beta-1,4-N-Acetylgalactosaminyltransferase (EC 2.4.1.175), encoded by this:HZT40_01845.
- N-Acetyl-beta-D-galactosaminyl-(1->4)-beta-D- glucuronosylproteoglycan + UDPglucuronate <-> beta-D-Glucuronosyl-(1->3)-N-acetyl-beta-D-galactosaminyl-(1->4)- beta-D-glucuronosylproteoglycan + UDP in the cytosol. Alpha-D-Glucuronate:N-Acetyl-Beta-D-Galactosaminyl-(1->4)-Beta-D-Glucuronosyl-Proteoglycan 3-Beta-Glucuronosyltransferase (EC 2.4.1.226), encoded by this:HZT40_01845.
- 2 S-Adenosyl-L-methionine + Cobalt-precorrin 6B <-> Cobalt-precorrin 8 + CO2 + 2 S-Adenosyl-homocysteine + H+ in the cytosol. precorrin-6Y C5,15-methyltransferase (decarboxylating) (EC 2.1.1.132), encoded by mif:Metin_0155 or cby:CLM_1090 or aman:B6F84_01390 or cby:CLM_1087.
- UDP-L-arabinofuranose <-> UDP-L-arabinose in the cytosol. Os03g0599800 protein (EC 5.4.99.30), encoded by cby:CLM_3049.
- D-Glc-beta-(1->4)-Glc-alpha-1-diphospho-ditrans,octacis-undecaprenol + GDP-mannose <-> D-Man-alpha-(1->3)-D-Glc-beta-(1->4)-D-Glc-alpha-1-diphospho-ditrans,octacis-undecaprenol + GDP in the cytosol. GDP-mannose:D-Glc-beta-(1->4)-Glc-alpha-1-diphospho-ditrans,octacis-undecaprenol 3-alpha-mannosyltransferase (EC 2.4.1.252), encoded by mmb:Mmol_1788.
- 5beta-Cholestane-3alpha,7alpha,26-triol + NAD <-> 3alpha,7alpha-Dihydroxy-5beta-cholestan-26-al + NADH + H+ in the cytosol. rxn03282 (EC 1.1.1.1), encoded by mta:Moth_1911.
- H2O + NAD + 3alpha,7alpha-Dihydroxy-5beta-cholestan-26-al <-> 3alpha,7alpha-Dihydroxy-5beta-cholestanate + NADH + 2 H+ in the cytosol. 3alpha,7alpha-Dihydroxy-5beta-cholestan-26-al:NAD+ oxidoreductase (EC 1.2.1.3), encoded by cby:CLM_1257.
- Monocarboxylic acid amide + H2O <-> NH3 + Carboxylic acid in the cytosol. Monocarboxylic acid amide amidohydrolase (EC 3.5.1.4), encoded by lagg:B0E33_10030 or vei:Veis_0353.
- [Protein]-L-serine + UDP-N-acetylglucosamine <-> [Protein]-3-O-(N-acetyl-D-glucosaminyl)-L-serine + UDP in the cytosol. UDP-N-acetyl-D-glucosamine:protein-O-beta-N-acetyl-D-glucosaminyl transferase (EC 2.4.1.255), encoded by aba:Acid345_4728.
- Dehydroferreirin + NADPH + 2 H+ <-> Ferreirin + NADP in the cytosol. ferreirin:NADP+ oxidoreductase (EC 1.3.1.45), encoded by kbs:EPA93_09320.
- 2-Propyn-1-al + H2O + NAD <-> Propynoate + NADH + 2 H+ in the cytosol. 2-Propyn-1-al:NAD+ oxidoreductase (EC 1.2.1.3), encoded by cby:CLM_1257.
- NAD + 4-(Phosphonooxy)-threonine -> NADH + CO2 + 3-Amino-2-oxopropyl phosphate in the cytosol. 4-(phosphonooxy)threonine:NAD oxidoreductase (EC 1.1.1.262), encoded by rhk:Kim5_PC00514 or rhj:HZY79_12550.
- H2O + 2 NAD + L-Histidinol <-> 2 NADH + 3 H+ + L-Histidine in the cytosol. Histidinol dehydrogenase (EC 1.1.1.23), encoded by cby:CLM_1808.
- kdo2-lipid a + Undecaprenyl phosphate alpha-L-Ara4N <-> alpha-Kdo-(2->4)-alpha-Kdo-(2->6)-[4-P-L-Ara4N]-lipid A + (2Z,6Z,10Z,14Z,18Z,22Z,26Z,30Z,34E,38E)-3,7,11,15,19,23,27,31,35,39,43-undecamethyltetratetraconta-2,6,10,14,18,22,26,30,34,38,42-undecaen-1-yl phosphate in the cytosol. 4-amino-4-deoxy-alpha-L-arabinopyranosyl ditrans,octacis-undecaprenyl phosphate:KDO2-lipid A 4-amino-4-deoxy-alpha-L-arabinopyranosyltransferase (EC 2.4.2.43), encoded by glo:Glov_3427.
- (2Z,6Z,10Z,14Z,18Z,22Z,26Z,30Z,34E,38E)-3,7,11,15,19,23,27,31,35,39,43-undecamethyltetratetraconta-2,6,10,14,18,22,26,30,34,38,42-undecaen-1-yl phosphate + UDP-glucose <-> alpha-D-Glucopyranosyl-diphospho-ditrans,octacis-undecaprenol + UMP in the cytosol. UDP-glucose:ditrans,octacis-undecaprenyl-phosphate glucose phosphotransferase (EC 2.7.8.31), encoded by haer:DU502_05705 or xtw:AB672_04655.
- Lipid IV(A) + Undecaprenyl phosphate alpha-L-Ara4N <-> Lipid IIA + (2Z,6Z,10Z,14Z,18Z,22Z,26Z,30Z,34E,38E)-3,7,11,15,19,23,27,31,35,39,43-undecamethyltetratetraconta-2,6,10,14,18,22,26,30,34,38,42-undecaen-1-yl phosphate in the cytosol. Undecaprenyl Phosphate-Alpha-L-Ara4N Transferase (EC 2.4.2.43), encoded by glo:Glov_3427.
- kdo2-lipid iva + Undecaprenyl phosphate alpha-L-Ara4N <-> 4'-alpha-L-Ara4N-alpha-KDO-(2->4)-alpha-KDO-(2->6)-lipid IVA + (2Z,6Z,10Z,14Z,18Z,22Z,26Z,30Z,34E,38E)-3,7,11,15,19,23,27,31,35,39,43-undecamethyltetratetraconta-2,6,10,14,18,22,26,30,34,38,42-undecaen-1-yl phosphate in the cytosol. Undecaprenyl Phosphate-Alpha-L-Ara4N Transferase (EC 2.4.2.43), encoded by glo:Glov_3427.
- ATP + N-Acetyl-beta-D-glucosamine <-> 2-acetamido-2-deoxy-1-O-phosphonato-alpha-D-glucopyranose + ADP + H+ in the cytosol. ATP:N-acetyl-D-glucosamine 1-phosphotransferase (EC 2.7.1.162), encoded by aak:AA2016_0761 or mro:MROS_1678.
- Purine + Ribose 1-phosphate -> Nebularine + Phosphate in the cytosol. Purine-Nucleoside:Phosphate Ribosyltransferase (EC 2.4.2.1), encoded by cby:CLM_2025.
- Base Q + tRNA guanine <-> tRNA queuine + Guanine in the cytosol. tRNA-guanine:queuine tRNA-ribosyltransferase (EC 2.4.2.29), encoded by psf:PSE_3210 or cby:CLM_3473.
- H2O + ATP + Selenomethionine <-> Se-Adenosylselenomethionine + Phosphate + PPi + H+ in the cytosol. Atp:L-Selenomethione S-Adenosyltransferase (EC 2.5.1.6), encoded by cby:CLM_0216.
- Aldoxime <-> R-CN + H2O in the cytosol. Acetaldehyde oxime hydro-lyase (EC 4.99.1.5), encoded by noh:G5V57_16060.
- Geranylgeranyl diphosphate + NADPH + 5 H+ <-> NADP + Phytyl diphosphate in the cytosol. Geranylgeranyl Reductase, encoded by aoe:Clos_1275.
- O2 + 2 H+ + ABEE + NADH-P-OR-NOP <-> p-Aminophenol + H2O + CO2 + NAD(P)+ in the cytosol. 4-Aminobenzoate Hydroxylase (EC 1.14.13.27), no gene assigned.
- 2 O2 + 2 NO + NADH-P-OR-NOP <-> 2 Nitrate + H+ + NAD(P)+ in the cytosol. Nitric Oxide,Nad(P)H:Oxygen Oxidoreductase (EC 1.14.12.17), no gene assigned.
- 3 Nitrite <-> H2O + H+ + Nitrate + 2 NO in the cytosol. Nitrite:Nitrite Oxidoreductase (EC 1.7.6.1), no gene assigned.
- Myristoyl-CoA + NADPH + O2 + 2 H+ <-> 2 H2O + NADP + Tetradecenoyl-CoA in the cytosol. Myristicoyl-CoA desaturase (n-C14:0CoA -> n-C14:1CoA), no gene assigned.
- 3 Fumarate + ProtoporphyrinogenIX <-> 3 Succinate + Protoporphyrin in the cytosol. protoporphyrinogen oxidase (anaerobic) (EC 1.3.3.4), no gene assigned.
- 3 O2 + 6 H+ + ProtoporphyrinogenIX <-> 6 H2O + Protoporphyrin in the cytosol. Protoporphyrinogen oxidase (EC 1.3.3.4), no gene assigned.
- NADPH + O2 + 2 H+ + Palmitoyl-CoA <-> Hexadecenoyl-CoA + 2 H2O + NADP in the cytosol. Palmitoyl-CoA desaturase (n-C16:0CoA -> n-C16:1CoA), no gene assigned.
- strcoa + 1-octadecanoyl-sn-glycerol 3-phosphate + H+ <-> 1,2-dioctadecanoyl-sn-glycerol 3-phosphate + CoA in the cytosol. stearoyl-1-acylglycerol-3-phosphate O-acyltransferase (EC 2.3.1.51), no gene assigned.
- cardiolipin tetraoctadecanoyl + H2O <-> 1,2-dioctadecanoyl-sn-glycerol 3-phosphate + Phosphatidylglycerol dioctadecanoyl in the cytosol. cardiolipin hydrolase (periplasm, n-C18:0), no gene assigned.
- 2 Phosphatidylglycerol dioctadecanoyl <-> cardiolipin tetraoctadecanoyl + Glycerol in the cytosol. cardiolipin synthase (periplasmic, n-C18:0), no gene assigned.
- 0.005 Phosphatidylglycerophosphate dihexadecanoyl + 0.005 Diglucosyl-1,2 dimyristoylglycerol + 0.005 Phosphatidylglycerophosphate ditetradecanoyl + 0.005 Phosphatidylglycerol dioctadecanoyl + 0.005 Diglucosyl-1,2 dipalmitoylglycerol + 0.005 Monoglucosyl-1,2 dipalmitoylglycerol + 0.005 Monoglucosyl-1,2 dimyristoylglycerol -> Lipid in the cytosol. Lipid composition, no gene assigned.
- CDP-1,2-dihexadecanoylglycerol + H2O <-> CMP + H+ + 1,2-dihexadecanoyl-sn-glycerol 3-phosphate in the cytosol. CDP-Diacylglycerol pyrophostatase (n-C16:0) (EC 3.6.1.26), no gene assigned.
- 1,2-dihexadecanoyl-sn-glycerol 3-phosphate + H2O <-> 2-hexadecanoyl-sn-glycerol 3-phosphate + H+ + Palmitate in the cytosol. Phospholipase A1 (phosphatidate, n-C16:0) (periplasm) (EC 3.1.1.32), no gene assigned.
- H2O + 2-hexadecanoyl-sn-glycerol 3-phosphate <-> 2 H+ + Glycerol-3-phosphate + Palmitate in the cytosol. Lysophospholipase L2 (2-acylglycerophosphotidate, n-C16:0) (EC 3.1.1.5), no gene assigned.
- CDP-1,2-ditetradecanoylglycerol + Glycerol-3-phosphate <-> Phosphatidylglycerophosphate ditetradecanoyl + CMP in the cytosol. Phosphatidylglycerol synthase (n-C14:0) (EC 2.7.8.5), no gene assigned.
- Glycerol-3-phosphate + Myristoyl-CoA <-> CoA + 1-tetradecanoyl-sn-glycerol 3-phosphate in the cytosol. myristoyl-glycerol-3-phosphate O-acyltransferase (EC 2.3.1.15), no gene assigned.
- 1-tetradecanoyl-sn-glycerol 3-phosphate + H+ + Myristoyl-CoA <-> 1,2-ditetradecanoyl-sn-glycerol 3-phosphate + CoA in the cytosol. myristoyl-1-acylglycerol-3-phosphate O-acyltransferase (EC 2.3.1.51), no gene assigned.
- CTP + 1,2-ditetradecanoyl-sn-glycerol 3-phosphate <-> PPi + H+ + CDP-1,2-ditetradecanoylglycerol in the cytosol. CDP-diacylglycerol synthetase (n-C14:0) (EC 2.7.7.41), no gene assigned.
- ATP + 1,2-Diacyl-sn-glycerol ditetradecanoyl <-> ADP + 1,2-ditetradecanoyl-sn-glycerol 3-phosphate in the cytosol. diacylglycerol kinase (n-C14:0) (EC 2.7.1.107), no gene assigned.
- Glycerol-3-phosphate + CDP-1,2-dihexadecanoylglycerol <-> CMP + Phosphatidylglycerophosphate dihexadecanoyl in the cytosol. Phosphatidylglycerol synthase (n-C16:0) (EC 2.7.8.5), no gene assigned.
- 1,2-Diacyl-sn-glycerol dihexadecanoyl + ATP <-> ADP + 1,2-dihexadecanoyl-sn-glycerol 3-phosphate in the cytosol. diacylglycerol kinase (n-C16:0) (EC 2.7.1.107), no gene assigned.
- N-Acetyl-beta-D-mannosaminyl-1,4-N-acetyl-D- glucosaminyldiphosphoundecaprenol + CDPglycerol -> Teichoic acid + CMP in the cytosol. Teichoic acid biosynthesis, no gene assigned.
- 0.05 Teichoic acid + 1.5 generic peptidoglycan (mass) -> Cell Wall polymer in the cytosol. Gram positive cell wall biosynthesis, no gene assigned.
- NADPH + O2 + 2 H+ + strcoa <-> Octadecenoyl-CoA + 2 H2O + NADP in the cytosol. stearoyl-CoA desaturase (n-C18:0CoA -> n-C18:1CoA), no gene assigned.
- 2-Oxobutyrate + 2-Hydroxyethyl-ThPP <-> 2-Aceto-2-hydroxybutanoate + TPP in the cytosol. (S)-2-Aceto-2-hydroxybutanoate pyruvate-lyase (carboxylating) (EC 2.2.1.6), no gene assigned.
- Undecaprenyl-diphospho-N-acetylmuramoyl-(N-acetylglucosamine)-L-alanyl-gamma-D-glutamyl-L-lysyl-D-alanyl-D-alanine + Undecaprenyl-diphospho-N-acetylmuramoyl--N-acetylglucosamine-L-ala-D-glu-meso-2-6-diaminopimeloyl-D-ala-D-ala + 4 ATP + H2O -> generic peptidoglycan (mass) + Bactoprenyl diphosphate + 0.5 D-Alanine + 4 ADP + 4 Phosphate in the cytosol. Peptidoglycan synthesis, no gene assigned.
- 1,2-Diacyl-sn-glycerol ditetradecanoyl + UDP-glucose <-> Monoglucosyl-1,2 dimyristoylglycerol + UDP in the cytosol. myristoyl-UDP-glucosyltransferase (monoglucosyl), no gene assigned.
- UDP-glucose + Monoglucosyl-1,2 dimyristoylglycerol <-> UDP + Diglucosyl-1,2 dimyristoylglycerol in the cytosol. myristoyl-UDP-glucosyltransferase (diglucosyl), no gene assigned.
- 0.5 CTP + 0.5 UTP + 2 ATP + 0.5 GTP + H2O -> RNA transcription + 2 ADP + 2 Phosphate + PPi in the cytosol. RNA transcription, no gene assigned.
- dATP + 0.5 dCTP + TTP + 0.5 dGTP + 4 ATP + H2O -> DNA replication + 4 ADP + 4 Phosphate + PPi in the cytosol. DNA replication, no gene assigned.
- GTP + Mevalonic acid <-> GDP + H+ + 5-phosphomevalonate in the cytosol. mevalonate kinase (gtp), no gene assigned.
- UDP-glucose + 1,2-Diacyl-sn-glycerol dihexadecanoyl <-> UDP + Monoglucosyl-1,2 dipalmitoylglycerol in the cytosol. palmitoyl-UDP-glucosyltransferase (monoglucosyl), no gene assigned.
- Monoglucosyl-1,2 dipalmitoylglycerol + UDP-glucose <-> Diglucosyl-1,2 dipalmitoylglycerol + UDP in the cytosol. palmitoyl-UDP-glucosyltransferase (diglucosyl), no gene assigned.
- H2O [extracellular] + ATP [cytosol] + 2 K+ [extracellular] + 3 Na+ [extracellular] <-> ADP [cytosol] + Phosphate [cytosol] + H+ [cytosol] + 2 K+ [cytosol] + 3 Na+ [cytosol]. Sodium Pump (EC 3.6.3.9, 7.2.2.l), no gene assigned.
- NADP + Fenchyl alcohol <-> NADPH + H+ + Geranial in the cytosol. alcohol dehydrogenase [NAD(P)+] (EC 1.1.1.71), no gene assigned.
- Geranial + H2O + NADP + 2 H+ <-> NADPH + Decanoate in the cytosol. Aldehyde Dehydrogenase [Nad(P)+] (EC 1.2.1.5), no gene assigned.
- Adenylylselenate + ATP <-> 3'-Phosphoadenylylselenate + ADP + H+ in the cytosol. ATP:adenylylsulfate 3'-phosphotransferase (EC 2.7.1.25), encoded by cer:RGRSB_0127 or brk:CWS35_01960 or rhz:RHPLAN_51790 or ctyk:CTK_C12920 or pmob:HG718_01310 or nio:NITINOP_1277 or bsym:CIT39_26695 or nmv:NITMOv2_0338 or ahu:A6A40_03165.
- 2 Cytochrome c3+ + AMP + Selenite <-> 2 Cytochrome c2+ + Adenylylselenate in the cytosol. AMP,sulfite:(acceptor) oxidoreductase (EC 1.8.99.2), encoded by csc:Csac_1641.
- O2 + 4 H+ + 4 Cytochrome c2+ <-> 2 H2O + 4 Cytochrome c3+ in the cytosol. Cytochrome C Oxidase (EC 1.7.2.1, 1.9.3.1), encoded by hhy:Halhy_4875.